Heme and Siroheme Biosynthesis in Kineococcus radiotolerans SRS30216 = ATCC BAA-149
Subsystem of Kineococcus_radiotolerans_SRS30216_SEED_model (yw595/SEED), a genome-scale metabolic model of Kineococcus radiotolerans SRS30216 = ATCC BAA-149. It holds 11 reactions and 9 genes.

1. 5-Aminolevulinate hydro-lyase(adding 5-aminolevulinate and (rxn00029), EC 4.2.1.24
   2 5-Aminolevulinate -> 2 H2O + H+ + Porphobilinogen  (cytosol)
   Genes: peg.1468

2. Porphobilinogen ammonia-lyase (polymerizing) (rxn00060), EC 4.3.1.8
   H2O + 4 Porphobilinogen -> 4 NH3 + Hydroxymethylbilane  (cytosol)
   Genes: peg.3989

3. Hydroxymethylbilane hydro-lyase(cyclizing) (rxn02264), EC 4.2.1.75
   Hydroxymethylbilane <-> H2O + UroporphyrinogenIII  (cytosol)
   Genes: peg.1466

4. Uroporphyrinogen-III carboxy-lyase (rxn02288), EC 4.1.1.37
   4 H+ + UroporphyrinogenIII <-> 4 CO2 + CoproporphyrinogenIII  (cytosol)
   Genes: peg.2828

5. S-Adenosyl-L-methionine:uroporphyrin-III C-methyltransferase (rxn02287), EC 2.1.1.107
   2 S-Adenosyl-L-methionine + UroporphyrinogenIII <-> 2 S-Adenosyl-homocysteine + 2 H+ + Precorrin 2  (cytosol)
   Genes: (peg.1397) or (peg.1466)

6. S-Adenosyl-L-methionine:uroporphyrin-III C-methyltransferase (rxn02056), EC 4.99.1.4
   2 H+ + Siroheme <-> Sirohydrochlorin + Fe2+  (cytosol)
   Genes: peg.1397

7. Protoporphyrin ferro-lyase (rxn00224), EC 4.99.1.1
   Protoporphyrin + Fe2+ <-> Heme + 2 H+  (cytosol)
   Genes: peg.2863

8. Uroporphyrinogen I carboxy-lyase (rxn03384), EC 4.1.1.37
   4 H+ + UroporphyrinogenI <-> 4 CO2 + CoproporphyrinogenI  (cytosol)
   Genes: peg.2828

9. L-glutamate-semialdehyde: NADP+ (rxn06591), EC 1.2.1.70
   NADPH + H+ + L-Glutamyl-tRNA-Glu <-> NADP + L-Glutamate1-semialdehyde + tRNA-Glu  (cytosol)
   Genes: peg.3990

10. (S)-4-Amino-5-oxopentanoate 4,5-aminomutase (rxn01629), EC 5.4.3.8
   5-Aminolevulinate <-> L-Glutamate1-semialdehyde  (cytosol)
   Genes: peg.1474

11. Protoporphyrinogen-IX:oxygen oxidoreductase (rxn02304), EC 1.3.3.4
   3 O2 + 2 ProtoporphyrinogenIX <-> 6 H2O + 2 Protoporphyrin  (cytosol)
   Genes: peg.2827

Genes: peg.1468, peg.1397, peg.1466, peg.2828, peg.3989, peg.3990, peg.2863, peg.2827, peg.1474